Path2Models BMID000000142285: Biosynthesis of type II polyketide products
Organism: Sinorhizobium fredii USDA 257
1 reaction and 1 gene.
The model assigns no subsystems; reactions are grouped by the KEGG pathway of their KEGG reaction, so a group may be only a fragment of its pathway. Arrows are two-way because the pipeline did not curate directions.

1. FMNH2:NAD+ oxidoreductase (MNXR55427_i), EC 1.5.1.-, 1.5.1.29, 1.5.1.39, 1.5.1.41, 1.5.1.42
   2 H(+) + NADH(2-) + flavin mononucleotide <-> FMNH2 + NAD(+)  (intracellular)
   Genes: USDA257_c22960